One subsystem of Geobacter sulfurreducens PCA (Dengtongchu/Genome-metabolic-model), a genome-scale metabolic model of Geobacter sulfurreducens PCA: 3 reactions and 2 genes.
The model file names no subsystems; reactions are grouped by the subsystem or pathway that their identifiers have in BiGG, VMH, KEGG or MetaCyc, so a group may be only a fragment of its pathway.

- N-Carbamoyl-beta-alanine + H2O + 2 H+ => Beta-Alanine + CO2 + Ammonium in the cytosol. Beta-ureidopropionase (EC 3.5.1.6), encoded by AAR33364_1. Rhea 11184, 11185; KEGG R00905; MetaNetX MNXR96347.
- DCMP + H2O + H+ => DUMP + Ammonium in the cytosol. DCMP deaminase (EC 3.5.4.12), encoded by AAR35064_1. Rhea 22924, 22925; KEGG R01663; MetaNetX MNXR97185.
- Cytidine + DUTP <=> CMP + DUDP + H+ in the cytosol. DUTP:cytidine 5'-phosphotransferase (EC 2.7.1.48), no gene assigned. KEGG R02372; MetaNetX MNXR97821.

Subsystem: Pyrimidine metabolism